AGORA2 Escherichia coli KTE104: Inositol phosphate metabolism
Organism: Escherichia coli KTE104
11 reactions and 10 genes.

1. 1-Phosphatidyl-1D-Myo-Inositol-3, 4-Bisphosphate 4-Phosphohydrolase (HMR_6549), EC 3.1.3.66
   H2O + 1-phosphatidyl-1D-myo-inositol 3,4-bisphosphate(5-) => 1-phosphatidyl-1D-myo-inositol 3-phosphate(3-) + phosphate  (cytosol)
   Genes: WI5_RS02265

2. Inositol-1, 4, 5-Trisphosphate 3-Kinase (MI145PK)
   ATP + 1D-myo-inositol 1,4,5-trisphosphate(6-) => ADP + H+ + 1D-myo-inositol 1,3,4,5-tetrakisphosphate(8-)  (cytosol)
   Genes: WP_000570512.1 or WI5_RS20785

3. Inositol-1, 3, 4, 5-Trisphosphate 5-Phosphatase (MI1345PP)
   H2O + 1D-myo-inositol 1,3,4,5-tetrakisphosphate(8-) => 1D-myo-inositol 1,3,4-trisphosphate(6-) + phosphate  (cytosol)
   Genes: WP_000589432.1

4. Inositol-1, 4, 5-Trisphosphate 5-Phosphatase (MI145PP)
   H2O + 1D-myo-inositol 1,4,5-trisphosphate(6-) => (1R,2R,3R,4R,5R,6S)-2,3,5,6-tetrahydroxy-4-(phosphonatooxy)cyclohexyl phosphate + phosphate  (cytosol)
   Genes: WP_000589432.1

5. Myo-Inositol 1-Phosphatase (MI1PP), EC 3.1.3.25
   H2O + 1D-myo-inositol 1-phosphate(2-) => myo-inositol + phosphate  (cytosol)
   Genes: WI5_RS11585

6. Inositol-3, 4-Bisphosphate 4-Phosphatase (MI34PP), EC 3.1.3.66
   H2O + 1D-myo-Inositol 3,4-bisphosphate => 1D-myo-inositol 3-phosphate(2-) + phosphate  (cytosol)
   Genes: WI5_RS02265

7. Myo-Inositol 3-Phosphatase (MI3PP), EC 3.1.3.25
   H2O + 1D-myo-inositol 3-phosphate(2-) => myo-inositol + phosphate  (cytosol)
   Genes: WI5_RS11585

8. Myo-Inositol 4-Phosphatase (MI4PP), EC 3.1.3.25
   H2O + 1D-myo-inositol 4-phosphate(2-) => myo-inositol + phosphate  (cytosol)
   Genes: WI5_RS11585

9. myo-Inositol-hexakisphosphate 6-phosphohydrolase (MINOHPPH)
   H2O + myo-inositol hexakisphosphate(12-) <=> myo-inositol 1,3,4,5,6-pentakisphosphate(10-) + phosphate  (cytosol)
   Genes: WI5_RS01375 or WP_001132964.1

10. Phosphatidylinositol-3,4,5-trisphosphate 3-phosphohydrolase (PITPPH)
   H2O + 1-phosphatidyl-1D-myo-inositol 3,4,5-trisphosphate(7-) <=> phosphatidylinositol 4,5-bisphosphate + phosphate  (cytosol)
   Genes: WP_000491481.1

11. ATP:1-phosphatidyl-1D-myo-inositol-4-phosphate 5-phosphotransferase (PMIPPT)
   ATP + 1-phosphatidyl-1D-myo-inositol 4-phosphate(3-) <=> ADP + H+ + phosphatidylinositol 4,5-bisphosphate  (cytosol)
   Genes: WP_000193383.1 or WP_000818618.1